SRR9274611.asm1 (Gibbons-Lab/2021_microbiome_course_data): Stickland Reaction
Organism: an organism or community that the file does not name
3 reactions and 2 genes.
The model file names no subsystems; reactions are grouped by the subsystem or pathway that their identifiers have in BiGG, VMH, KEGG or MetaCyc, so a group may be only a fragment of its pathway.

1. Branched-chain-amino-acid transaminase
   (S)-3-Methyl-2-oxopentanoate + L-Glutamate <=> 2-Oxoglutarate + L-Isoleucine  (cytosol)
   Genes: k141_182_4

2. OIVD2E
   (S)-3-Methyl-2-oxopentanoate + CoA + 4 H+ + NAD+ => CO2 + 2-methylbutanoyl-CoA + NADH  (cytosol)

3. VOR2bE
   3-Methyl-2-oxobutanoate + CoA + Oxidized ferredoxin => CO2 + Reduced ferredoxin + H+ + Isobutyryl-CoA  (cytosol)
   Genes: k141_114_43